Path2Models BMID000000141240: Streptomycin biosynthesis
Organism: Moorella thermoacetica (strain ATCC 39073)
3 reactions and 3 genes.
The model assigns no subsystems; reactions are grouped by the KEGG pathway of their KEGG reaction, so a group may be only a fragment of its pathway. Arrows are two-way because the pipeline did not curate directions.

reaction | equation | compartment | EC | gene rule | PMID
ATP:D-glucose 6-phosphotransferase | H(+) + beta-D-glucose 6-phosphate(2-) + ADP ⇌ ATP + D-glucopyranose | intracellular | 2.7.1.1, 2.7.1.2 | Moth_0832 | -
dTDP-4-dehydro-6-deoxy-D-glucose 3,5-epimerase | dTDP-4-dehydro-6-deoxy-L-mannose(2-) ⇌ dTDP-4-dehydro-6-deoxy-alpha-D-glucose | intracellular | 5.1.3.13 | Moth_0165 | -
dTDPglucose 4,6-hydro-lyase | H2O + dTDP-4-dehydro-6-deoxy-alpha-D-glucose ⇌ dTDP-alpha-D-glucose | intracellular | 4.2.1.46 | Moth_0751 | -

Genes: Moth_0832, Moth_0165, Moth_0751